1352356.3 (emmamglass/Bacterial_Pathogens_GENRE_Database): Monoterpenoid biosynthesis
Organism: Helicobacter pylori SouthAfrica20
3 reactions and 1 gene.
The model file names no subsystems; reactions are grouped by the subsystem or pathway that their identifiers have in BiGG, VMH, KEGG or MetaCyc, so a group may be only a fragment of its pathway.

1. (-)-Limonene,NADPH:oxygen oxidoreductase (6-hydroxylating), EC 1.14.13.48
   Limonene + NADPH + O2 + H+ => (-)-trans-Carveol + H2O + NADP  (cytosol)
   Genes: ag:AAC25032

2. Carveol Dehydrogenase, EC 1.1.1.243
   NADP + (-)-trans-Carveol <=> Carvol + NADPH + H+  (cytosol)
   Genes: ag:AAC25032

3. (-)-Limonene,NADPH:oxygen oxidoreductase (7-hydroxylating), EC 1.14.13.49
   NADPH + O2 + H+ + Limonene => Perillyl alcohol + H2O + NADP  (cytosol)
   Genes: ag:AAC25032